One subsystem of AGORA 1.03 Enterococcus saccharolyticus DSM8903, a genome-scale metabolic model of Enterococcus saccharolyticus DSM8903: 6 reactions and 5 genes.

1. N-acetyl-g-glutamyl-phosphate reductase, EC 1.2.1.38
   2-acetamido-5-oxopentanoate + Nicotinamide adenine dinucleotide phosphate + hydrogenphosphate <-> N-acetyl-L-gamma-glutamyl phosphate(3-) + proton + Nicotinamide adenine dinucleotide phosphate - reduced  (cytosol)
   Genes: g.1031.peg.901

2. Arginase, EC 3.5.3.1
   L-argininium(1+) + Water -> Ornithine + Urea  (cytosol)
   Genes: g.1031.peg.2206

3. ornithine carbamoyltransferase, EC 2.1.3.3
   Carbamoyl phosphate + Ornithine <-> L-citrulline + proton + hydrogenphosphate  (cytosol)
   Genes: g.1031.peg.1343

4. Ornithine Decarboxylase, EC 4.1.1.17
   proton + Ornithine -> carbon dioxide + Putrescine  (cytosol)
   Genes: g.1031.peg.940

5. Spermidine Synthase, EC 2.5.1.16
   S-Adenosylmethioninamine + Putrescine -> 5-Methylthioadenosine + proton + Spermidine  (cytosol)
   Genes: g.1031.peg.1936

6. L-Glutamate 5-Semialdehyde Dehydratase (Spontaneous)
   L-Glutamate 5-semialdehyde -> 1-Pyrroline-5-carboxylate + Water + proton  (cytosol)
   Genes: unknown gene

Subsystem: Urea cycle